Methionine Metabolism in Escherichia coli (genome 562.13960)
Subsystem of BiGGr 562_13960, a genome-scale metabolic model of Escherichia coli (genome 562.13960). It holds 14 reactions and 10 genes.
The model file names no subsystems; reactions are grouped by the subsystem or pathway that their identifiers have in BiGG, VMH, KEGG or MetaCyc, so a group may be only a fragment of its pathway.

- L-homoserine + succinyl-CoA(5-) => coenzyme A(4-) + O-succinyl-L-homoserinate(1-) in the cytosol. homoserine O-succinyltransferase (EC 2.3.1.46), encoded by JNBFECAK_04006.
- acetyl-CoA(4-) + L-methionine <=> N-acetyl-L-methionine(1-) + coenzyme A(4-) + hydron in the cytosol. L-amino acid N-acyltransferase, encoded by JNBFECAK_01450.
- L-cysteine zwitterion + O-succinyl-L-homoserinate(1-) => L-cystathionine + hydron + succinate(2-) in the cytosol. O-succinylhomoserine lyase (L-cysteine) (EC 2.5.1.48), encoded by JNBFECAK_03932.
- L-cystathionine + H2O => L-homocysteine zwitterion + ammonium + pyruvate in the cytosol. cystathionine b-lyase (EC 4.4.1.8), encoded by JNBFECAK_02997 or JNBFECAK_01625.
- (S)-S-adenosyl-L-methionine + L-homocysteine zwitterion => S-adenosyl-L-homocysteine zwitterion + hydron + L-methionine in the cytosol. homocysteine S-methyltransferase (EC 2.1.1, 2.1.1.10), encoded by JNBFECAK_00261.
- S-adenosyl-L-homocysteine zwitterion + H2O => adenine + S-(5-deoxy-D-ribos-5-yl)-L-homocysteine in the cytosol. S-adenosylhomocysteine nucleosidase (EC 3.2.2.9), encoded by JNBFECAK_00154.
- S-(5-deoxy-D-ribos-5-yl)-L-homocysteine => (S)-4,5-dihydroxypentane-2,3-dione + L-homocysteine zwitterion in the cytosol. S-ribosylhomocysteine cleavage enzyme (EC 4.4.1.21), encoded by JNBFECAK_02677.
- ATP(4-) + (S)-4,5-dihydroxypentane-2,3-dione => ADP(3-) + (2S)-2-hydroxy-3,4-diketopentyl phosphate(2-) + hydron in the cytosol. autoinducer-2 kinase, encoded by JNBFECAK_01513.
- (S)-4,5-dihydroxypentane-2,3-dione => (2R,4S)-2-methyl-2,4-dihydroxydihydrofuran-3-one in the cytosol. 4,5-dihydroxy-2,3-pentanedione cyclization (spontaneous), spontaneous (no gene).
- H2O + (2R,4S)-2-methyl-2,4-dihydroxydihydrofuran-3-one => (2R,4S)-2-methyltetrahydrofuran-2,3,3,4-tetrol in the cytosol. (2R,4S)-2-methyl-2,3,3,4-tetrahydroxytetrahydrofuran synthesis (spontaneous), spontaneous (no gene).
- L-homocysteine zwitterion + S-methyl-L-methionine => hydron + 2 L-methionine in the cytosol. Homocysteine Methyltransferase (EC 2.1.1.10), encoded by JNBFECAK_00261.
- ATP(4-) + H2O + L-methionine => (S)-S-adenosyl-L-methionine + phosphate + diphosphate(3-) in the cytosol. methionine adenosyltransferase (EC 2.5.1.6), encoded by JNBFECAK_02932.
- hydrogen peroxide + L-methionine => H2O + L-methionine (S)-S-oxide in the cytosol. methionine oxidation (spontaneous), spontaneous (no gene).
- hydrogen peroxide + L-methionine => H2O + L-methionine (R)-S-oxide in the cytosol. methionine oxidation 2 (spontaneous), spontaneous (no gene).

Genes: JNBFECAK_00261, JNBFECAK_04006, JNBFECAK_02677, JNBFECAK_02932, JNBFECAK_00154, JNBFECAK_02997, JNBFECAK_01625, JNBFECAK_03932, JNBFECAK_01513, JNBFECAK_01450